Sulfur relay system - Granulicella sp. 5B5
KEGG pathway grb04122
Organism: Granulicella sp. 5B5 (Prokaryotes > Bacteria > Acidobacteriota > Granulicella)
Genes are placed on KEGG's reference pathway by orthology. The organism may not use every step.
Only part of this genome's gene assignments is listed here.
Class: Genetic Information Processing > Folding, sorting and degradation

Interactions and regulation (reference wiring, genes placed by orthology):
  GOB94_01995 [iscS]/GOB94_10120 [iscS] activates moeB/GOB94_13115 [moeB].

Genes:
  mnmA (GOB94_13815): tRNA 2-thiouridine(34) synthase MnmA [K00566; EC 2.8.1.13]
  thiS (GOB94_01200): sulfur carrier protein [K03154]
  moaC (GOB94_11780): cyclic pyranopterin monophosphate synthase MoaC [K03637; EC 4.6.1.17]
  moaA (GOB94_09845): GTP 3',8-cyclase MoaA [K03639; EC 4.1.99.22]
  GOB94_01995: aminotransferase class V-fold PLP-dependent enzyme [K04487; EC 2.8.1.7]
  GOB94_10120: IscS subfamily cysteine desulfurase [K04487; EC 2.8.1.7]
  GOB94_13115: thiazole biosynthesis adenylyltransferase ThiF [K21029; EC 2.7.7.80]
  moeB (GOB94_05335): molybdopterin-synthase adenylyltransferase MoeB [K21147; EC 2.7.7.80, 2.7.7.-, 2.8.1.11, 2.8.1.-]
